AGORA2 Klebsiella pneumoniae pneumoniae MGH78578: Others
Organism: Klebsiella pneumoniae pneumoniae MGH78578
4 reactions and 9 genes.
Reactions are grouped by the subsystem they have in other AGORA2 strains.

1. 2,3-dihydroxybenzoate adenylate synthase (DHBS), EC 2.7.7.58
   2,3-Dihydroxybenzoate + ATP + H+ => (2,3-Dihydroxybenzoyl)adenylate + Diphosphate  (cytoplasm)
   Genes: 272620.3.peg.631

2. Malonate decarboxylase (MALDC), EC 4.1.1.89
   Malonate + H+ => Acetate + CO2  (cytoplasm)
   Genes: 272620.3.peg.1565 and 272620.3.peg.1567 and 272620.3.peg.1568 and 272620.3.peg.1569 and 272620.3.peg.1570 and 272620.3.peg.1571

3. NADPH protein-disulfide oxidoreductase (PRODTHLOX)
   NADP+ + Protein dithiol <=> H+ + NADPH + Protein disulfide  (cytoplasm)
   Genes: 272620.3.peg.4542

4. Peptide-methionine thioredoxin-disulfide S-oxidoreductase (TRDOXOX)
   H2O + Peptide-L-methionine + Oxidized thioredoxin <=> Peptide-L-methionine (R)-S-oxide + Reduced thioredoxin  (cytoplasm)
   Genes: 272620.3.peg.1217

Genes: 272620.3.peg.631, 272620.3.peg.1565, 272620.3.peg.1567, 272620.3.peg.1568, 272620.3.peg.1569, 272620.3.peg.1570, 272620.3.peg.1571, 272620.3.peg.4542, 272620.3.peg.1217